Organism: Bos taurus
Category: Metabolite Pathway / Metabolic

Summary
A triglyceride (TG, triacylglycerol, TAG, or triacylglyceride) is an ester derived from glycerol and three fatty acids. Triglycerides are the main constituents of body fat in humans and other animals, as well as vegetable fat. They are also present in the blood to enable the bidirectional transference of adipose fat and blood glucose from the liver, and are a major component of human skin oils (Wikipedia). De novo biosynthesis of triglycerides is also known as the phosphatidic acid pathway, and it is mainly associated with the liver and adipose tissue. All membrane-localized enzymes are coloured dark green in the image. First, dihydroxyacetone phosphate (or glycerone phosphate) from glycolysis is used by the cytosolic enzyme glycerol-3-phosphate dehydrogenase [NAD(+)] to synthesize sn-glycerol 3-phosphate. Second, the mitochondrial outer membrane enzyme glycerol-3-phosphate acyltransferase esterifies an acyl-group to the sn-1 position of sn-glycerol 3-phosphate to form 1-acyl-sn-glycerol 3-phosphate (lysophosphatidic acid or LPA). The next three steps are localized to the endoplasmic reticulum membrane. The enzyme 1-acyl-sn-glycerol-3-phosphate acyltransferase converts LPA into phosphatidic acid (1,2-diacyl-sn-glycerol 3-phosphate) by esterifying an acyl-group to the sn-2 position of the glycerol backbone. Next, magnesium-dependent phosphatidate phosphatase catalyzes the conversion of phosphatidic acid into diacylglycerol. Last, the enzyme diacylglycerol O-acyltransferase synthesizes triacylglycerol from diacylglycerol and a fatty acyl-CoA.

Reactions
1. NADH + Dihydroxyacetone phosphate + Hydrogen Ion => NAD + Glycerol 3-phosphate; catalysed by Glycerol-3-phosphate dehydrogenase [NAD(+)], cytoplasmic (GPD1)
2. alpha-Linolenoyl-CoA + Glycerol 3-phosphate => Coenzyme A + LPA(18:3(9Z,12Z,15Z)/0:0); catalysed by Dihydroxyacetone phosphate acyltransferase (GNPAT)
3. Transport: LPA(18:3(9Z,12Z,15Z)/0:0) [Mitochondrial Outer Membrane] => LPA(18:3(9Z,12Z,15Z)/0:0) [Endoplasmic Reticulum Membrane]
4. Docosahexaenoyl-CoA + LPA(18:3(9Z,12Z,15Z)/0:0) => Coenzyme A + PA(18:3(9Z,12Z,15Z)/22:6(4Z,7Z,10Z,13Z,16Z,19Z)); catalysed by 1-acyl-sn-glycerol-3-phosphate acyltransferase alpha (AGPAT1)
5. PA(18:3(9Z,12Z,15Z)/22:6(4Z,7Z,10Z,13Z,16Z,19Z)) + Water => DG(18:3(9Z,12Z,15Z)/22:6(4Z,7Z,10Z,13Z,16Z,19Z)/0:0) + Phosphate; catalysed by Lipin 1 (LPIN1)
6. Tetracosanoyl-CoA + DG(18:3(9Z,12Z,15Z)/22:6(4Z,7Z,10Z,13Z,16Z,19Z)/0:0) => Coenzyme A + TG(18:3(9Z,12Z,15Z)/22:6(4Z,7Z,10Z,13Z,16Z,19Z)/24:0); catalysed by Diacylglycerol O-acyltransferase 1 (DGAT1)

Linked pathways
Glycolysis via Dihydroxyacetone phosphate

Proteins
Glycerol-3-phosphate dehydrogenase [NAD(+)], cytoplasmic (GPD1, Q5EA88); Dihydroxyacetone phosphate acyltransferase (GNPAT, A4IF87); Lipin 1 (LPIN1, E1BPE8); Diacylglycerol O-acyltransferase 1 (DGAT1, Q8MK44); 1-acyl-sn-glycerol-3-phosphate acyltransferase alpha (AGPAT1, Q95JH2)

Metabolites
Coenzyme A; DG(18:3(9Z,12Z,15Z)/22:6(4Z,7Z,10Z,13Z,16Z,19Z)/0:0); Dihydroxyacetone phosphate; Docosahexaenoyl-CoA; Glycerol 3-phosphate; Hydrogen Ion; LPA(18:3(9Z,12Z,15Z)/0:0); NAD; NADH; PA(18:3(9Z,12Z,15Z)/22:6(4Z,7Z,10Z,13Z,16Z,19Z)); Phosphate; TG(18:3(9Z,12Z,15Z)/22:6(4Z,7Z,10Z,13Z,16Z,19Z)/24:0); Tetracosanoyl-CoA; Water; alpha-Linolenoyl-CoA

References
PMID 8944226, PMID 16305752, PMID 11860120, PMID 19393038, PMID 11827942, PMID 12077321

Pathway: De Novo Triacylglycerol Biosynthesis TG(18:3(9Z,12Z,15Z)/22:6(4Z,7Z,10Z,13Z,16Z,19Z)/24:0) (SMP0076006, PW077022)